Reactions with no subsystem in Aspergillus fumigatus (part 6 of 6)
Subsystem of Model Exported from COBRA Toolbox (Chao-NNU/Pan-genome-sacle-metabolic-model-of-Aspergillus), a genome-scale metabolic model of Aspergillus fumigatus. It holds 1195 reactions and 528 genes.

reaction | equation | compartment | EC | gene rule | PMID
medium-chain acyl-CoA dehydrogenase (1.3.8.8|1.3.8.7) | FAD(3-) + H+ + hexanoyl-CoA(4-) -> (2E)-hexenoyl-CoA + FADH2(2-) | mitochondrion | 1.3.8.8, 1.3.8.7 | KAH1722109.1 | -
3-ketoacyl-CoA thiolase (2.3.1.16) | 3-oxo-stearoyl-CoA + coenzyme A(4-) -> acetyl-CoA(4-) + palmitoyl-CoA(4-) | mitochondrion | 2.3.1.16 | KAH1716613.1 or KAH1732936.1 or KAH1720224.1 or KAH1727623.1 | -
CoA nucleotidohydrolase (3.6.1.-) | coenzyme A(4-) + H2O -> 2 H+ + D-pantetheine 4'-phosphate(2-) + adenosine 3',5'-bismonophosphate(4-) | mitochondrion | 3.6.1.- | - | -
3-hydroxypropionyl-CoA synthetase (6.2.1.-) | 3-hydroxypropionate + ATP(4-) + coenzyme A(4-) -> 3-hydroxypropanoyl-CoA(4-) + ADP(3-) + phosphate | mitochondrion | 6.2.1.- | - | -
(3.1.2.4) | 3-hydroxypropanoyl-CoA(4-) + H2O -> 3-hydroxypropionate + coenzyme A(4-) + H+ | mitochondrion | 3.1.2.4 | KAH1723926.1 | -
long-chain-fatty-acid---CoA ligase (6.2.1.3) | ATP(4-) + coenzyme A(4-) + H+ + stearate -> AMP(2-) + diphosphate(3-) + stearoyl-CoA(4-) | mitochondrion | 6.2.1.3 | KAH1718592.1 or KAH1716528.1 | -
ATP:AMP phosphotransferase (2.7.4.3) | AMP(2-) + ATP(4-) -> 2 ADP(3-) | mitochondrion | 2.7.4.3 | KAH1716180.1 or KAH1721415.1 | -
ATP:UDP phosphotransferase (2.7.4.6) | ATP(4-) + UDP(3-) <-> ADP(3-) + UTP(4-) | mitochondrion | 2.7.4.6 | KAH1730348.1 | -
Succinate:CoA ligase (ADP-forming) (6.2.1.5) | ADP(3-) + phosphate + succinyl-CoA -> ATP(4-) + coenzyme A(4-) + succinate(2-) | mitochondrion | 6.2.1.5 | KAH1730972.1 | -
long-chain-fatty-acid:CoA ligase (AMP-forming) (6.2.1.3) | (9Z)-myristoleate + ATP(4-) + coenzyme A(4-) -> (9Z)-tetradecenoyl-CoA + AMP(2-) + diphosphate(3-) | mitochondrion | 6.2.1.3 | KAH1718592.1 or KAH1716528.1 | -
long-chain acyl-CoA dehydrogenase (1.3.8.8|1.3.8.7) | (9Z)-tetradecenoyl-CoA + FAD(3-) -> (2E,9Z)-tetradecadienoyl-CoA + FADH2(2-) + H+ | mitochondrion | 1.3.8.8, 1.3.8.7 | KAH1722109.1 | -
enoyl-CoA hydratase (4.2.1.17|4.2.1.74) | (2E,9Z)-tetradecadienoyl-CoA + H2O -> (R)-3-hydroxy-(9Z)-tetradecenoyl-CoA | mitochondrion | 4.2.1.17, 4.2.1.74, 1.1.1.35, 2.3.1.16 | KAH1716613.1 or KAH1732936.1 or KAH1720224.1 or KAH1727623.1 | -
3-hydroxyacyl-CoA dehydrogenase (1.1.1.35|1.1.1.211) | (R)-3-hydroxy-(9Z)-tetradecenoyl-CoA + NAD(1-) -> 3-oxo-(9Z)-tetradecenoyl-CoA + H+ + NADH(2-) | mitochondrion | 1.1.1.35, 1.1.1.211, 2.3.1.16 | KAH1716613.1 or KAH1732936.1 or KAH1720224.1 or KAH1727623.1 | -
3-ketoacyl-CoA thiolase (2.3.1.16) | 3-oxo-(9Z)-tetradecenoyl-CoA + coenzyme A(4-) -> (7Z)-dodecenoyl-CoA + acetyl-CoA(4-) | mitochondrion | 2.3.1.16 | KAH1716613.1 or KAH1732936.1 or KAH1720224.1 or KAH1727623.1 | -
medium-chain acyl-CoA dehydrogenase (1.3.8.8|1.3.8.7) | (7Z)-dodecenoyl-CoA + FAD(3-) -> (2E,7Z)-dodecadienoyl-CoA + FADH2(2-) + H+ | mitochondrion | 1.3.8.8, 1.3.8.7 | KAH1722109.1 | -
enoyl-CoA hydratase (4.2.1.17|4.2.1.74) | (2E,7Z)-dodecadienoyl-CoA + H2O -> (R)-3-hydroxy-(7Z)-dodecenoyl-CoA | mitochondrion | 4.2.1.17, 4.2.1.74, 1.1.1.35, 2.3.1.16 | KAH1716613.1 or KAH1732936.1 or KAH1720224.1 or KAH1727623.1 | -
3-hydroxyacyl-CoA dehydrogenase (1.1.1.35|1.1.1.211) | (R)-3-hydroxy-(7Z)-dodecenoyl-CoA + NAD(1-) -> 3-oxo-(7Z)-dodecenoyl-CoA + H+ + NADH(2-) | mitochondrion | 1.1.1.35, 1.1.1.211, 2.3.1.16 | KAH1716613.1 or KAH1732936.1 or KAH1720224.1 or KAH1727623.1 | -
3-ketoacyl-CoA thiolase (2.3.1.16) | 3-oxo-(7Z)-dodecenoyl-CoA + coenzyme A(4-) + 2 H+ -> (5Z)-decenoyl-CoA + acetyl-CoA(4-) | mitochondrion | 2.3.1.16 | KAH1716613.1 or KAH1732936.1 or KAH1720224.1 or KAH1727623.1 | -
medium-chain acyl-CoA dehydrogenase (1.3.8.8|1.3.8.7) | (5Z)-decenoyl-CoA + FAD(3-) -> (2E,5Z)-decadienoyl-CoA + FADH2(2-) + H+ | mitochondrion | 1.3.8.8, 1.3.8.7 | KAH1722109.1 | -
enoyl-CoA hydratase (4.2.1.17|4.2.1.74) | (2E,5Z)-decadienoyl-CoA + H2O + 2 H+ -> (R)-3-hydroxy-(5Z)-decenoyl-CoA | mitochondrion | 4.2.1.17, 4.2.1.74, 1.1.1.35, 2.3.1.16 | KAH1716613.1 or KAH1732936.1 or KAH1720224.1 or KAH1727623.1 | -
3-hydroxyacyl-CoA dehydrogenase (1.1.1.35|1.1.1.211) | (R)-3-hydroxy-(5Z)-decenoyl-CoA + NAD(1-) -> 3-oxo-(5Z)-decenoyl-CoA + 3 H+ + NADH(2-) | mitochondrion | 1.1.1.35, 1.1.1.211, 2.3.1.16 | KAH1716613.1 or KAH1732936.1 or KAH1720224.1 or KAH1727623.1 | -
3-ketoacyl-CoA thiolase (2.3.1.16) | 3-oxo-(5Z)-decenoyl-CoA + coenzyme A(4-) -> (3Z)-octenoyl-CoA + acetyl-CoA(4-) | mitochondrion | 2.3.1.16 | KAH1716613.1 or KAH1732936.1 or KAH1720224.1 or KAH1727623.1 | -
palmitoyl-CoA hydrolase (3.1.2.2|3.1.2.22) | (3Z)-octenoyl-CoA + H2O -> (3Z)-octenoate + coenzyme A(4-) + H+ | mitochondrion | 3.1.2.2, 3.1.2.22 | KAH1715198.1 | -
(S)-Methylmalonate semialdehyde:NAD+ oxidoreductase (CoA-propanoylating) (1.2.1.27) | coenzyme A(4-) + (S)-methylmalonate semialdehyde + NAD(1-) -> CO2 + NADH(2-) + propionyl-CoA(4-) | mitochondrion | 1.2.1.27 | KAH1721190.1 | -
3-ketoacyl-CoA thiolase (2.3.1.16) | 3-oxo-(10E)-heptadecenoyl-CoA + coenzyme A(4-) -> (8E)-pentadecenoyl-CoA + acetyl-CoA(4-) | mitochondrion | 2.3.1.16 | KAH1716613.1 or KAH1732936.1 or KAH1720224.1 or KAH1727623.1 | -
long-chain acyl-CoA dehydrogenase (1.3.8.8|1.3.8.7|1.3.8.9) | (8E)-pentadecenoyl-CoA + FAD(3-) -> (2E,8E)-pentadecadienoyl-CoA + FADH2(2-) + H+ | mitochondrion | 1.3.8.8, 1.3.8.7, 1.3.8.9 | KAH1722109.1 | -
enoyl-CoA hydratase (4.2.1.17|4.2.1.74) | (2E,8E)-pentadecadienoyl-CoA + H2O -> (R)-3-hydroxy-(8E)-pentadecenoyl-CoA | mitochondrion | 4.2.1.17, 4.2.1.74, 1.1.1.35, 2.3.1.16 | KAH1716613.1 or KAH1732936.1 or KAH1720224.1 or KAH1727623.1 | -
3-hydroxyacyl-CoA dehydrogenase (1.1.1.35|1.1.1.211) | (R)-3-hydroxy-(8E)-pentadecenoyl-CoA + NAD(1-) -> 3-oxo-(8E)-pentadecenoyl-CoA + H+ + NADH(2-) | mitochondrion | 1.1.1.35, 1.1.1.211, 2.3.1.16 | KAH1716613.1 or KAH1732936.1 or KAH1720224.1 or KAH1727623.1 | -
3-ketoacyl-CoA thiolase (2.3.1.16) | 3-oxo-(8E)-pentadecenoyl-CoA + coenzyme A(4-) -> (6E)-tridecenoyl-CoA + acetyl-CoA(4-) | mitochondrion | 2.3.1.16 | KAH1716613.1 or KAH1732936.1 or KAH1720224.1 or KAH1727623.1 | -
long-chain acyl-CoA dehydrogenase (1.3.8.8|1.3.8.7|1.3.8.9) | (6E)-tridecenoyl-CoA + FAD(3-) -> (2E,6E)-tridecadienoyl-CoA + FADH2(2-) + H+ | mitochondrion | 1.3.8.8, 1.3.8.7, 1.3.8.9 | KAH1722109.1 | -
enoyl-CoA hydratase (4.2.1.17|4.2.1.74) | (2E,6E)-tridecadienoyl-CoA + H2O -> (R)-3-hydroxy-(6E)-tridecenoyl-CoA | mitochondrion | 4.2.1.17, 4.2.1.74, 1.1.1.35, 2.3.1.16 | KAH1716613.1 or KAH1732936.1 or KAH1720224.1 or KAH1727623.1 | -
3-hydroxyacyl-CoA dehydrogenase (1.1.1.35|1.1.1.211) | (R)-3-hydroxy-(6E)-tridecenoyl-CoA + NAD(1-) -> 3-oxo-(6E)-tridecenoyl-CoA + H+ + NADH(2-) | mitochondrion | 1.1.1.35, 1.1.1.211, 2.3.1.16 | KAH1716613.1 or KAH1732936.1 or KAH1720224.1 or KAH1727623.1 | -
3-ketoacyl-CoA thiolase (2.3.1.16) | 3-oxo-(6E)-tridecenoyl-CoA + coenzyme A(4-) -> (4E)-undecenoyl-CoA + acetyl-CoA(4-) | mitochondrion | 2.3.1.16 | KAH1716613.1 or KAH1732936.1 or KAH1720224.1 or KAH1727623.1 | -
medium-chain acyl-CoA dehydrogenase (1.3.8.8|1.3.8.7|1.3.8.9) | (4E)-undecenoyl-CoA + FAD(3-) + H+ -> (2E,4E)-undecadienoyl-CoA + FADH2(2-) | mitochondrion | 1.3.8.8, 1.3.8.7, 1.3.8.9 | KAH1722109.1 | -
enoyl-CoA hydratase (4.2.1.17|4.2.1.74) | (2E,4E)-undecadienoyl-CoA + H2O + 2 H+ -> (R)-3-hydroxy-(4E)-undecenoyl-CoA | mitochondrion | 4.2.1.17, 4.2.1.74, 1.1.1.35, 2.3.1.16 | KAH1716613.1 or KAH1732936.1 or KAH1720224.1 or KAH1727623.1 | -
3-hydroxyacyl-CoA dehydrogenase (1.1.1.35|1.1.1.211) | (R)-3-hydroxy-(4E)-undecenoyl-CoA + NAD(1-) -> 3-oxo-(4E)-undecenoyl-CoA + H+ + NADH(2-) | mitochondrion | 1.1.1.35, 1.1.1.211, 2.3.1.16 | KAH1716613.1 or KAH1732936.1 or KAH1720224.1 or KAH1727623.1 | -
3-ketoacyl-CoA thiolase (2.3.1.16) | 3-oxo-undecanoyl-CoA + coenzyme A(4-) -> acetyl-CoA(4-) + nonanoyl-CoA | mitochondrion | 2.3.1.16 | KAH1716613.1 or KAH1732936.1 or KAH1720224.1 or KAH1727623.1 | -
medium-chain acyl-CoA dehydrogenase (1.3.8.8|1.3.8.7|1.3.8.9) | FAD(3-) + H+ + nonanoyl-CoA -> (2E)-nonenoyl-CoA + FADH2(2-) | mitochondrion | 1.3.8.8, 1.3.8.7, 1.3.8.9 | KAH1722109.1 | -
3-ketoacyl-CoA thiolase (2.3.1.16) | 3-oxo-tridecanoyl-CoA + coenzyme A(4-) -> acetyl-CoA(4-) + undecanoyl-CoA | mitochondrion | 2.3.1.16 | KAH1716613.1 or KAH1732936.1 or KAH1720224.1 or KAH1727623.1 | -
medium-chain acyl-CoA dehydrogenase (1.3.8.8|1.3.8.7|1.3.8.9) | FAD(3-) + undecanoyl-CoA -> (2E)-undecenoyl-CoA + FADH2(2-) + H+ | mitochondrion | 1.3.8.8, 1.3.8.7, 1.3.8.9 | KAH1722109.1 | -
enoyl-CoA hydratase (4.2.1.17|4.2.1.74) | (2E)-undecenoyl-CoA + H2O -> (R)-3-hydroxy-undecanoyl-CoA | mitochondrion | 4.2.1.17, 4.2.1.74, 1.1.1.35, 2.3.1.16 | KAH1716613.1 or KAH1732936.1 or KAH1720224.1 or KAH1727623.1 | -
3-hydroxyacyl-CoA dehydrogenase (1.1.1.35|1.1.1.211) | (R)-3-hydroxy-undecanoyl-CoA + NAD(1-) -> 3-oxo-undecanoyl-CoA + H+ + NADH(2-) | mitochondrion | 1.1.1.35, 1.1.1.211, 2.3.1.16 | KAH1716613.1 or KAH1732936.1 or KAH1720224.1 or KAH1727623.1 | -
3-ketoacyl-CoA thiolase (2.3.1.16) | 3-oxo-pentadecanoyl-CoA + coenzyme A(4-) -> acetyl-CoA(4-) + tridecanoyl-CoA | mitochondrion | 2.3.1.16 | KAH1716613.1 or KAH1732936.1 or KAH1720224.1 or KAH1727623.1 | -
long-chain acyl-CoA dehydrogenase (1.3.8.8|1.3.8.7|1.3.8.9) | FAD(3-) + tridecanoyl-CoA -> (2E)-tridecenoyl-CoA + FADH2(2-) + H+ | mitochondrion | 1.3.8.8, 1.3.8.7, 1.3.8.9 | KAH1722109.1 | -
enoyl-CoA hydratase (4.2.1.17|4.2.1.74) | (2E)-tridecenoyl-CoA + H2O -> (R)-3-hydroxy-tridecanoyl-CoA | mitochondrion | 4.2.1.17, 4.2.1.74, 1.1.1.35, 2.3.1.16 | KAH1716613.1 or KAH1732936.1 or KAH1720224.1 or KAH1727623.1 | -
3-hydroxyacyl-CoA dehydrogenase (1.1.1.35|1.1.1.211) | (R)-3-hydroxy-tridecanoyl-CoA + NAD(1-) -> 3-oxo-tridecanoyl-CoA + H+ + NADH(2-) | mitochondrion | 1.1.1.35, 1.1.1.211, 2.3.1.16 | KAH1716613.1 or KAH1732936.1 or KAH1720224.1 or KAH1727623.1 | -
3-ketoacyl-CoA thiolase (2.3.1.16) | 3-oxo-heptadecanoyl-CoA + coenzyme A(4-) -> acetyl-CoA(4-) + pentadecanoyl-CoA | mitochondrion | 2.3.1.16 | KAH1716613.1 or KAH1732936.1 or KAH1720224.1 or KAH1727623.1 | -
long-chain acyl-CoA dehydrogenase (1.3.8.8|1.3.8.7|1.3.8.9) | FAD(3-) + H+ + pentadecanoyl-CoA -> (2E)-pentadecenoyl-CoA + FADH2(2-) | mitochondrion | 1.3.8.8, 1.3.8.7, 1.3.8.9 | KAH1722109.1 | -
enoyl-CoA hydratase (4.2.1.17|4.2.1.74) | (2E)-pentadecenoyl-CoA + H2O -> (R)-3-hydroxy-pentadecanoyl-CoA | mitochondrion | 4.2.1.17, 4.2.1.74, 1.1.1.35, 2.3.1.16 | KAH1716613.1 or KAH1732936.1 or KAH1720224.1 or KAH1727623.1 | -
3-hydroxyacyl-CoA dehydrogenase (1.1.1.35|1.1.1.211) | (R)-3-hydroxy-pentadecanoyl-CoA + NAD(1-) -> 3-oxo-pentadecanoyl-CoA + H+ + NADH(2-) | mitochondrion | 1.1.1.35, 1.1.1.211, 2.3.1.16 | KAH1716613.1 or KAH1732936.1 or KAH1720224.1 or KAH1727623.1 | -
long-chain-fatty-acid:CoA ligase (AMP-forming) (6.2.1.3) | (10E)-heptadecenoate + ATP(4-) + coenzyme A(4-) -> (10E)-heptadecenoyl-CoA + AMP(2-) + diphosphate(3-) | mitochondrion | 6.2.1.3 | KAH1718592.1 or KAH1716528.1 | -
long-chain acyl-CoA dehydrogenase (1.3.8.8|1.3.8.7|1.3.8.9) | (10E)-heptadecenoyl-CoA + FAD(3-) + H+ -> (2E,10E)-heptadecadienoyl-CoA + FADH2(2-) | mitochondrion | 1.3.8.8, 1.3.8.7, 1.3.8.9 | KAH1722109.1 | -
enoyl-CoA hydratase (4.2.1.17|4.2.1.74) | (2E,10E)-heptadecadienoyl-CoA + H2O -> (R)-3-hydroxy-(10E)-heptadecenoyl-CoA | mitochondrion | 4.2.1.17, 4.2.1.74, 1.1.1.35, 2.3.1.16 | KAH1716613.1 or KAH1732936.1 or KAH1720224.1 or KAH1727623.1 | -
3-hydroxyacyl-CoA dehydrogenase (1.1.1.35|1.1.1.211) | (R)-3-hydroxy-(10E)-heptadecenoyl-CoA + NAD(1-) -> 3-oxo-(10E)-heptadecenoyl-CoA + H+ + NADH(2-) | mitochondrion | 1.1.1.35, 1.1.1.211, 2.3.1.16 | KAH1716613.1 or KAH1732936.1 or KAH1720224.1 or KAH1727623.1 | -
Uridine triphosphate:AMP phosphotransferase  (2.7.4.10) | AMP(2-) + UTP(4-) -> ADP(3-) + UDP(3-) | mitochondrion | - | KAH1716180.1 | -
(7.2.2.19|7.1.2.2|7.1.2.1) | ADP(3-) + 3 H+ + phosphate -> ATP(4-) + H2O + 2 H+ | mitochondrion | 7.2.2.19, 7.1.2.2, 7.1.2.1, 3.6.3.14 | KAH1728760.1 | -
long-chain-fatty-acid---CoA ligase (6.2.1.3) | ATP(4-) + coenzyme A(4-) + heptadecanoate -> AMP(2-) + heptadecanoyl-CoA + diphosphate(3-) | mitochondrion | 6.2.1.3 | KAH1718592.1 or KAH1716528.1 | -
long-chain acyl-CoA dehydrogenase (1.3.8.8|1.3.8.7|1.3.8.9) | FAD(3-) + H+ + heptadecanoyl-CoA -> (2E)-heptadecenoyl-CoA + FADH2(2-) | mitochondrion | 1.3.8.8, 1.3.8.7, 1.3.8.9 | KAH1722109.1 | -
enoyl-CoA hydratase (4.2.1.17|4.2.1.74) | (2E)-heptadecenoyl-CoA + H2O -> (R)-3-hydroxy-heptadecanoyl-CoA | mitochondrion | 4.2.1.17, 4.2.1.74, 1.1.1.35, 2.3.1.16 | KAH1716613.1 or KAH1732936.1 or KAH1720224.1 or KAH1727623.1 | -
3-hydroxyacyl-CoA dehydrogenase (1.1.1.35|1.1.1.211) | (R)-3-hydroxy-heptadecanoyl-CoA + NAD(1-) -> 3-oxo-heptadecanoyl-CoA + H+ + NADH(2-) | mitochondrion | 1.1.1.35, 1.1.1.211, 2.3.1.16 | KAH1716613.1 or KAH1732936.1 or KAH1720224.1 or KAH1727623.1 | -
diphosphate phosphohydrolase (3.6.1.1) | H2O + diphosphate(3-) -> H+ + 2 phosphate | mitochondrion | 3.6.1.1 | KAH1717669.1 | -
Complex II (1.3.5.1) | ubiquinone-6 + succinate(2-) -> fumarate(2-) + ubiquinol-6 | mitochondrion | 1.3.5.1, 1.3.5.4 | KAH1717194.1 | -
(S)-malate hydro-lyase (fumarate-forming) (4.2.1.2) | fumarate(2-) + H2O -> (S)-malate | mitochondrion | 4.2.1.2 | KAH1732194.1 | -
(2.7.4.3) | UMP(2-) + UTP(4-) -> 2 UDP(3-) | mitochondrion | - | KAH1716180.1 or KAH1721415.1 | -
long-chain acyl-CoA dehydrogenase (1.3.8.8|1.3.8.7|1.3.8.9) | FAD(3-) + H+ + stearoyl-CoA(4-) -> (2E)-octadecenoyl-CoA + FADH2(2-) | mitochondrion | 1.3.8.8, 1.3.8.7, 1.3.8.9 | KAH1722109.1 | -
enoyl-CoA hydratase (4.2.1.17|4.2.1.74) | (2E)-octadecenoyl-CoA + H2O -> (R)-3-hydroxy-stearoyl-CoA | mitochondrion | 4.2.1.17, 4.2.1.74, 1.1.1.35, 2.3.1.16 | KAH1716613.1 or KAH1732936.1 or KAH1720224.1 or KAH1727623.1 | -
3-hydroxyacyl-CoA dehydrogenase (1.1.1.35|1.1.1.211) | (R)-3-hydroxy-stearoyl-CoA + NAD(1-) -> 3-oxo-stearoyl-CoA + H+ + NADH(2-) | mitochondrion | 1.1.1.35, 1.1.1.211, 2.3.1.16 | KAH1716613.1 or KAH1732936.1 or KAH1720224.1 or KAH1727623.1 | -
acyl-CoA desaturase (1.14.19.1) | 2 ferrocytochrome b5 + 2 H+ + dioxygen + stearoyl-CoA(4-) -> (9Z)-oleoyl-CoA + 2 ferricytochrome b5 + 2 H2O | mitochondrion | - | KAH1726909.1 | -
acyl-CoA desaturase (1.14.19.1) | (9Z)-oleoyl-CoA + 2 ferrocytochrome b5 + 2 H+ + dioxygen -> (9Z,12Z)-linoleoyl-CoA + 2 ferricytochrome b5 + 2 H2O | mitochondrion | - | KAH1726909.1 | -
acyl-CoA desaturase (1.14.19.1) | (9Z,12Z)-linoleoyl-CoA + 2 ferrocytochrome b5 + 2 H+ + dioxygen -> (9Z,12Z,15Z)-alpha-linolenoyl-CoA + 2 ferricytochrome b5 + 2 H2O | mitochondrion | - | KAH1726909.1 | -
very-long-chain acyl-CoA dehydrogenase (1.3.8.8|1.3.8.7|1.3.8.9) | (9Z,12Z,15Z)-alpha-linolenoyl-CoA + FAD(3-) + H+ -> (2E,9Z,12Z,15Z)-alpha-linolenoyl-CoA + FADH2(2-) | mitochondrion | 1.3.8.8, 1.3.8.7, 1.3.8.9 | KAH1722109.1 | -
enoyl-CoA hydratase (4.2.1.17|4.2.1.74) | (2E,9Z,12Z,15Z)-alpha-linolenoyl-CoA + H2O + 2 H+ -> (R)-3-hydroxy-(9Z,12Z,15Z)-alpha-Linolenoyl-CoA | mitochondrion | 4.2.1.17, 4.2.1.74, 1.1.1.35, 2.3.1.16 | KAH1716613.1 or KAH1732936.1 or KAH1720224.1 or KAH1727623.1 | -
3-hydroxyacyl-CoA dehydrogenase (1.1.1.35|1.1.1.211) | (R)-3-hydroxy-(9Z,12Z,15Z)-alpha-Linolenoyl-CoA + NAD(1-) -> 3-oxo-(9Z,12Z,15Z)-alpha-Linolenoyl-CoA + H+ + NADH(2-) | mitochondrion | 1.1.1.35, 1.1.1.211, 2.3.1.16 | KAH1716613.1 or KAH1732936.1 or KAH1720224.1 or KAH1727623.1 | -
medium-chain acyl-CoA dehydrogenase (1.3.8.8|1.3.8.7) | FAD(3-) + H+ + octanoyl-CoA(4-) -> (2E)-octenoyl-CoA + FADH2(2-) | mitochondrion | 1.3.8.8, 1.3.8.7 | KAH1722109.1 | -
enoyl-CoA hydratase (4.2.1.17|4.2.1.74) | (2E)-octenoyl-CoA + H2O + 2 H+ -> (R)-3-hydroxy-octanoyl-CoA | mitochondrion | 4.2.1.17, 4.2.1.74, 1.1.1.35, 2.3.1.16 | KAH1716613.1 or KAH1732936.1 or KAH1720224.1 or KAH1727623.1 | -
3-hydroxyacyl-CoA dehydrogenase (1.1.1.35|1.1.1.211) | (R)-3-hydroxy-octanoyl-CoA + NAD(1-) -> 3-oxo-octanoyl-CoA + 3 H+ + NADH(2-) | mitochondrion | 1.1.1.35, 1.1.1.211, 2.3.1.16 | KAH1716613.1 or KAH1732936.1 or KAH1720224.1 or KAH1727623.1 | -
formate:NAD+ oxidoreductase (1.2.1.2|1.17.1.9) | formate + NAD(1-) -> CO2 + NADH(2-) | mitochondrion | 1.2.1.2, 1.17.1.9 | KAH1723358.1 | -
isocitrate glyoxylate-lyase (succinate-forming) (4.1.3.1) | isocitric acid -> glyoxylate + succinate(2-) | mitochondrion | - | KAH1732151.1 | -
5.6.7.8-tetrahydrofolate:NADP+ oxidoreductase (1.5.1.3) | folate(2-) + 2 H+ + 2 NADPH(4-) -> 2 NADP(3-) + (6S)-5,6,7,8-tetrahydrofolate | mitochondrion | 1.5.1.3 | KAH1729909.1 | -
(1.14.13.-) | 3-hexaprenyl-4-aminobenzoate + H+ + NADPH(4-) + dioxygen -> 3-hexaprenyl-4,5-dihydroxybenzoate + H2O + NADP(3-) | mitochondrion | 1.14.13.- | - | -
S-adenosyl-L-methionine:3-hexaprenyl-4.5-dihydroxylate O-methyltransferase (2.1.1.114) | 3-hexaprenyl-4,5-dihydroxybenzoate + S-adenosyl-L-methionine zwitterion -> 3-hexaprenyl-4-hydroxy-5-methoxybenzoate + S-adenosyl-L-homocysteine zwitterion + H+ | mitochondrion | 2.1.1.114 | KAH1714514.1 | -
carboxy lyase (4.1.1.-) | 3-hexaprenyl-4-hydroxy-5-methoxybenzoate -> 2-hexaprenyl-6-methoxyphenol + CO2 | mitochondrion | 4.1.1.- | - | -
(1.14.13.-) | 2-hexaprenyl-6-methoxyphenol + dioxygen -> 2-Hexaprenyl-6-methoxy-1,4-benzoquinone + H2O | mitochondrion | 1.14.13.- | - | -
(2.1.1.201) | 2-Hexaprenyl-6-methoxy-1,4-benzoquinone + S-adenosyl-L-methionine zwitterion -> 2-hexaprenyl-6-methoxy-3-methyl-1,4-benzoquinone + S-adenosyl-L-homocysteine zwitterion + 2 H+ | mitochondrion | 2.1.1.201 | KAH1716718.1 | -
glutathione:NADP+ oxidoreductase (1.8.1.7) | oxidized glutathione + H+ + NADPH(4-) -> 2 reduced glutathione + NADP(3-) | mitochondrion | 1.8.1.7 | KAH1717035.1 | -
succinyl-CoA:glycine C-succinyltransferase (decarboxylating) (2.3.1.37) | glycine zwitterion + succinyl-CoA -> 5-amino-4-oxopentanoate + CO2 + coenzyme A(4-) | mitochondrion | 2.3.1.37 | KAH1723777.1 | -
pyruvate:pyruvate acetaldehydetransferase (decarboxylating) (2.2.1.6) | 2 H+ + 2 pyruvate -> (S)-2-acetolactate + CO2 | mitochondrion | 2.2.1.6 | KAH1728391.1 | -
sterol O-acyltransferase (2.3.1.26) | acyl-CoA + ergosterol + 2 H+ -> coenzyme A(4-) + ergosteryl ester | endoplasmic reticulum | 2.3.1.26 | KAH1729761.1 | -
sterol O-acyltransferase (2.3.1.26) | acyl-CoA + fecosterol + 2 H+ -> coenzyme A(4-) + fecosterol ester | endoplasmic reticulum | 2.3.1.26 | KAH1729761.1 | -
acyl-[acyl-carrier-protein]:malonyl-[acyl-carrier-protein] C-acyltransferase (decarboxylating) (2.3.1.41) | H+ + malonyl-CoA(5-) + stearoyl-CoA(4-) -> 3-oxo-icosanoyl-CoA(4-) + CO2 + coenzyme A(4-) | endoplasmic reticulum | 2.3.1.41, 2.3.1.85, 2.3.1.86, 2.3.1.179, 2.3.1.- | KAH1714861.1 | -
3-hydroxyacyl-CoA dehydrogenase (1.1.1.35|1.1.1.211) | 3-oxo-icosanoyl-CoA(4-) + H+ + NADPH(4-) -> (R)-3-hydroxy-icosanoyl-CoA(4-) + NADP(3-) | endoplasmic reticulum | 1.1.1.35, 1.1.1.211, 2.3.1.16 | KAH1716613.1 or KAH1732936.1 or KAH1720224.1 or KAH1727623.1 | -
enoyl-CoA hydratase (4.2.1.17|4.2.1.74) | (R)-3-hydroxy-icosanoyl-CoA(4-) -> (2E)-icosenoyl-CoA + H2O | endoplasmic reticulum | 4.2.1.17, 4.2.1.74, 1.1.1.35, 2.3.1.16 | KAH1716613.1 or KAH1732936.1 or KAH1720224.1 or KAH1727623.1 | -
(1.3.1.93) | (2E)-icosenoyl-CoA + H+ + NADPH(4-) -> icosanoyl-CoA(4-) + NADP(3-) | endoplasmic reticulum | 1.3.1.93 | KAH1720279.1 | -
very-long-chain acyl-CoA:malonyl-CoA C-acyltransferase (decarboxylating) (2.3.1.199) | icosanoyl-CoA(4-) + H+ + malonyl-CoA(5-) -> 3-oxo-docosanoyl-CoA(4-) + CO2 + coenzyme A(4-) | endoplasmic reticulum | 2.3.1.199 | KAH1728724.1 | -
3-hydroxyacyl-CoA dehydrogenase (1.1.1.35|1.1.1.211) | 3-oxo-docosanoyl-CoA(4-) + H+ + NADPH(4-) -> (3S)-3-hydroxy-docosanoyl-CoA(4-) + NADP(3-) | endoplasmic reticulum | 1.1.1.35, 1.1.1.211, 2.3.1.16 | KAH1716613.1 or KAH1732936.1 or KAH1720224.1 or KAH1727623.1 | -
enoyl-CoA hydratase (4.2.1.17|4.2.1.74) | (3S)-3-hydroxy-docosanoyl-CoA(4-) -> (2E)-docosenoyl-CoA + H2O | endoplasmic reticulum | 4.2.1.17, 4.2.1.74 | KAH1724914.1 | -
(1.3.1.93) | (2E)-docosenoyl-CoA + H+ + NADPH(4-) -> behenoyl-CoA(4-) + NADP(3-) | endoplasmic reticulum | 1.3.1.93 | KAH1720279.1 | -
very-long-chain acyl-CoA:malonyl-CoA C-acyltransferase (decarboxylating) (2.3.1.199) | behenoyl-CoA(4-) + H+ + malonyl-CoA(5-) -> 3-oxo-tetracosanoyl-CoA + CO2 + coenzyme A(4-) | endoplasmic reticulum | 2.3.1.199 | KAH1728724.1 | -
3-hydroxyacyl-CoA dehydrogenase (1.1.1.35|1.1.1.211) | 3-oxo-tetracosanoyl-CoA + H+ + NADPH(4-) -> (R)-3-hydroxy-tetracosanoyl-CoA + NADP(3-) | endoplasmic reticulum | 1.1.1.35, 1.1.1.211, 2.3.1.16 | KAH1716613.1 or KAH1732936.1 or KAH1720224.1 or KAH1727623.1 | -
enoyl-CoA hydratase (4.2.1.17|4.2.1.74) | (R)-3-hydroxy-tetracosanoyl-CoA -> (2E)-tetracosenoyl-CoA + H2O | endoplasmic reticulum | 4.2.1.17, 4.2.1.74 | KAH1724914.1 | -
(1.3.1.93) | (2E)-tetracosenoyl-CoA + H+ + NADPH(4-) -> NADP(3-) + tetracosanoyl-CoA | endoplasmic reticulum | 1.3.1.93 | KAH1720279.1 | -
sterol-4alpha-carboxylate 3-dehydrogenase (1.1.1.170) | 4beta-methylzymosterol-4alpha-carboxylate + NADP(3-) -> 3-dehydro-4alpha-methylzymosterol + CO2 + NADPH(4-) | endoplasmic reticulum | 1.1.1.170 | KAH1724845.1 | -
4alpha-methylzymosterol:NADP+ 3-oxidoreductase (1.1.1.270) | 3-dehydro-4alpha-methylzymosterol + H+ + NADPH(4-) -> 4alpha-methylzymosterol + NADP(3-) | endoplasmic reticulum | 1.1.1.270 | KAH1732983.1 | -
sterol-4alpha-carboxylate 3-dehydrogenase (decarboxylating) (1.1.1.170) | NADP(3-) + 4alpha-carboxy-5alpha-cholesta-8,24-dien-3beta-ol -> CO2 + H+ + NADPH(4-) + zymosterone | endoplasmic reticulum | 1.1.1.170 | KAH1724845.1 | -
C3-sterol dehydrogenase (1.1.1.170) | 4alpha-formyl-4beta-methyl-5alpha-cholesta-8,24-dien-3beta-ol + NADPH(4-) + dioxygen -> 4beta-methylzymosterol-4alpha-carboxylate + H2O + NADP(3-) | endoplasmic reticulum | 1.1.1.170 | KAH1724845.1 | -
(1.1.1.270) | H+ + NADPH(4-) + zymosterone <-> NADP(3-) + zymosterol | endoplasmic reticulum | 1.1.1.270 | KAH1732983.1 | -
sterol O-acyltransferase (2.3.1.26) | acyl-CoA + 2 H+ + zymosterol -> coenzyme A(4-) + zymosterol ester | endoplasmic reticulum | 2.3.1.26 | KAH1729761.1 | -
artificial | 2.59985 zymosterol -> zymosterol | endoplasmic reticulum | - | - | -
artificial | 0.96 ergosterol 1 g + 0.04 zymosterol -> sterol | endoplasmic reticulum | - | - | -
artificial | 0.96 cholesterol 1g + 0.04 zymosterol -> sterol | endoplasmic reticulum | - | - | -
3-hydroxyacyl-CoA dehydrogenase (1.1.1.35|1.1.1.211) | 3-oxo-hexacosanoyl-CoA(4-) + H+ + NADPH(4-) -> (S)-3-hydroxyhexacosanoyl-CoA + NADP(3-) | endoplasmic reticulum | 1.1.1.35, 1.1.1.211, 2.3.1.16 | KAH1716613.1 or KAH1732936.1 or KAH1720224.1 or KAH1727623.1 | -
enoyl-CoA hydratase (4.2.1.17|4.2.1.74) | (S)-3-hydroxyhexacosanoyl-CoA -> (2E)-hexacosenoyl-CoA + H2O | endoplasmic reticulum | 4.2.1.17, 4.2.1.74, 1.1.1.35, 2.3.1.16 | KAH1716613.1 or KAH1732936.1 or KAH1720224.1 or KAH1727623.1 | -
(1.3.1.93) | (2E)-hexacosenoyl-CoA + H+ + NADPH(4-) -> hexacosanoyl-CoA + NADP(3-) | endoplasmic reticulum | 1.3.1.93 | KAH1720279.1 | -
(1.14.13.70) | 2 H+ + lanosterol + 3 NADPH(4-) + 3 dioxygen -> 4,4-dimethyl-5alpha-cholesta-8,14,24-trien-3beta-ol + formate + 4 H2O + 3 NADP(3-) | endoplasmic reticulum | 1.14.13.70 | KAH1716272.1 or KAH1732432.1 | -
4.4-dimethyl-5a-cholesta-8.24-dien-3b-ol:NADP+ D14-oxidoreductase (1.3.1.70) | 4,4-dimethyl-5alpha-cholesta-8,14,24-trien-3beta-ol + H+ + NADPH(4-) -> 14-demethyllanosterol + NADP(3-) | endoplasmic reticulum | 1.3.1.70 | KAH1714606.1 or KAH1719753.1 | -
squalene.NADPH-hemoprotein:oxygen oxidoreductase (2.3-epoxidizing) (1.14.14.17) | H+ + NADPH(4-) + dioxygen + squalene -> (S)-2,3-epoxysqualene + H2O + NADP(3-) | endoplasmic reticulum | 1.14.14.17 | KAH1714971.1 | -
(S)-2.3-Epoxysqualene mutase (cyclizing. lanosterol-forming) (5.4.99.7) | (S)-2,3-epoxysqualene -> lanosterol | endoplasmic reticulum | 5.4.99.7 | KAH1713952.1 | -
sterol O-acyltransferase (2.3.1.26) | acyl-CoA + 2 H+ + lanosterol -> coenzyme A(4-) + lanosteryl ester | endoplasmic reticulum | 2.3.1.26 | KAH1729761.1 | -
4alpha-methylsterol monooxygenase (1.14.18.9|1.14.13.72) | 4alpha-formyl-5alpha-cholesta-8,24-dien-3beta-ol + H+ + NADPH(4-) + dioxygen -> H2O + NADP(3-) + 4alpha-carboxy-5alpha-cholesta-8,24-dien-3beta-ol | endoplasmic reticulum | 1.14.18.9, 1.14.13.72 | KAH1717357.1 | -
squalene synthase (2.5.1.21) | 2 2-trans,6-trans-farnesyl diphosphate(3-) + H+ + NADPH(4-) -> NADP(3-) + 2 diphosphate(3-) + squalene | endoplasmic reticulum | 2.5.1.21 | KAH1714779.1 | -
diphosphate phosphohydrolase (3.6.1.1) | H2O + diphosphate(3-) -> H+ + 2 phosphate | endoplasmic reticulum | 3.6.1.1 | KAH1717669.1 | -
4-Hydroxyphenylacetaldehyde:NADP+ oxidoreductase (1.2.1.5) | (4-hydroxyphenyl)acetate + 2 H+ + NADPH(4-) -> (4-hydroxyphenyl)acetaldehyde + H2O + NADP(3-) | endoplasmic reticulum | - | KAH1720995.1 or KAH1715747.1 or KAH1720658.1 or KAH1717343.1 or KAH1716511.1 | -
4-Hydroxyphenylacetaldehyde:NAD+ oxidoreductase (1.2.1.5|1.2.1.29|1.2.1.53) | (4-hydroxyphenyl)acetaldehyde + H2O + NAD(1-) -> (4-hydroxyphenyl)acetate + 2 H+ + NADH(2-) | endoplasmic reticulum | - | KAH1720995.1 or KAH1715747.1 or KAH1720658.1 or KAH1717343.1 or KAH1716511.1 | -
alcohol dehydrogenase (1.1.1.-) | 4-hydroxybenzaldehyde + H+ + NADH(2-) -> 4-hydroxybenzyl alcohol + NAD(1-) | endoplasmic reticulum | - | - | -
(1.2.3.-) | 4-hydroxybenzyl alcohol + dioxygen -> 4-hydroxybenzaldehyde + hydrogen peroxide | endoplasmic reticulum | - | - | -
Phenylacetaldehyde:NAD+ oxidoreductase (1.2.1.5|1.2.1.39) | H2O + NAD(1-) + phenylacetaldehyde -> 2 H+ + NADH(2-) + phenylacetate | endoplasmic reticulum | - | KAH1720995.1 or KAH1715747.1 or KAH1720658.1 or KAH1717343.1 or KAH1716511.1 | -
Aldehyde:NADP+ oxidoreductase (1.2.1.5) | 2 H+ + NADPH(4-) + phenylacetate -> H2O + NADP(3-) + phenylacetaldehyde | endoplasmic reticulum | - | KAH1720995.1 or KAH1715747.1 or KAH1720658.1 or KAH1717343.1 or KAH1716511.1 | -
very-long-chain acyl-CoA:malonyl-CoA C-acyltransferase (decarboxylating) (2.3.1.199) | H+ + malonyl-CoA(5-) + tetracosanoyl-CoA -> 3-oxo-hexacosanoyl-CoA(4-) + CO2 + coenzyme A(4-) | endoplasmic reticulum | 2.3.1.199 | KAH1728724.1 | -
CTP:phosphatidate cytidyltransferase (2.7.7.41) | CTP(4-) + H+ + phosphatidate -> CDP-diacylglycerol(2-) + diphosphate(3-) | mitochondrion | 2.7.7.41 | KAH1716133.1 | -
(2.7.8.-) | CDP-diacylglycerol(2-) + phosphatidylglycerol(1-) -> cardiolipin(2-) + CMP(2-) + H+ | mitochondrion | 2.7.8.- | - | -
artificial | cardiolipin(2-) + 2 H+ -> 1.3746 cardiolipin 1 g (monounsaturated) | mitochondrion | - | - | -
CDP-diacylglycerol:sn-glycerol-3-phosphate 3-phosphatidyltransferase (2.7.8.5) | CDP-diacylglycerol(2-) + sn-glycerol 3-phosphate(2-) -> CMP(2-) + H+ + 1-(3-sn-phosphatidyl)-sn-glycerol 3-phosphate | mitochondrion | 2.7.8.5 | KAH1722112.1 | -
Phosphatidylglycerophosphate phosphohydrolase (3.1.3.27) | H2O + 1-(3-sn-phosphatidyl)-sn-glycerol 3-phosphate -> phosphatidylglycerol(1-) + phosphate | mitochondrion | 3.1.3.27 | KAH1717503.1 | -
dethiobiotin:sulfur sulfurtransferase (2.8.1.6) | 2 S-adenosyl-L-methionine zwitterion + dethiobiotin(1-) + hydrogen sulfide -> biotinate + 2 5'-deoxyadenosine + 2 H+ + 2 L-methionine zwitterion | mitochondrion | 2.8.1.6 | KAH1733412.1 | -
sterol estarase (3.1.1.13) | episterol ester + H2O -> 9xi-episterol + fatty acid | lipid particle | 3.1.1.13 | KAH1729249.1 | -
sterol estarase (3.1.1.13) | ergosteryl ester + H2O -> ergosterol + fatty acid | lipid particle | 3.1.1.13 | KAH1729249.1 | -
sterol estarase (3.1.1.13) | fecosterol ester + H2O -> fatty acid + fecosterol | lipid particle | 3.1.1.13 | KAH1729249.1 | -
sterol estarase (3.1.1.13) | H2O + lanosteryl ester -> fatty acid + lanosterol | lipid particle | 3.1.1.13 | KAH1729249.1 | -
cholesterol ester acylhydrolase (3.1.1.13) | cholesterol ester + H2O -> cholesterol + fatty acid | lipid particle | 3.1.1.13 | KAH1729249.1 | -
sterol estarase (3.1.1.13) | H2O + zymosterol ester -> fatty acid + zymosterol | lipid particle | 3.1.1.13 | KAH1729249.1 | -
(3.1.3.84) | ADP ribose 1''-phosphate + H2O -> ADP-D-ribose(2-) + phosphate | cytosol | 3.1.3.84 | KAH1718014.1 | -
(3.6.1.13|3.6.1.21|3.6.1.53|3.6.1.-) | ADP-D-ribose(2-) + H2O -> AMP(2-) + 2 H+ + aldehydo-D-ribose 5-phosphate(2-) | cytosol | 3.6.1.13, 3.6.1.21, 3.6.1.53, 3.6.1.- | KAH1726620.1 | -
Phsophatidyl-L-serine carboxy-lyase (4.1.1.65) | H+ + 3-sn-phosphatidyl-L-serine(1-) -> CO2 + phosphatidylethanolamine zwitterion | mitochondrion | 4.1.1.65 | KAH1715207.1 | -
carbonate hydro-lyase (carbon-dioxide-forming) (4.2.1.1) | CO2 + H2O <-> H+ + hydrogencarbonate | cytosol | 4.2.1.1 | KAH1723420.1 | -
carbonate hydro-lyase (carbon-dioxide-forming) (4.2.1.1) | CO2 + H2O <-> H+ + hydrogencarbonate | nucleus | 4.2.1.1 | KAH1723420.1 | -
(R)-2-hydroxybutane-1,2,4-tricarboxylate hydro-lyase (4.2.1.114|4.2.1.-) | (2R)-homocitrate(3-) -> but-1-ene-1,2,4-tricarboxylate + H2O | mitochondrion | 4.2.1.114, 4.2.1.- | - | -
Homoisocitrate hydro-lyase (4.2.1.36|4.2.1.114) | but-1-ene-1,2,4-tricarboxylate + H2O -> (-)-homoisocitrate(3-) | mitochondrion | 4.2.1.36, 4.2.1.114 | KAH1715715.1 | -
5-aminolevulinate hydro-lyase (adding 5-aminolevulinate and cyclizing porphobilinogen-forming) (4.2.1.24 | 2 5-amino-4-oxopentanoate + H+ -> 2 H2O + porphobilinogen(1-) | cytosol | 4.2.1.24 | KAH1712541.1 | -
porphobilinogen:(4-[2-carboxyethyl]-3-[carboxymethyl]pyrrol-2-yl)methyltransferase (hydrolysing) (2.5.1.61) | H2O + 4 porphobilinogen(1-) -> hydroxymethylbilane + 4 ammonium | cytosol | 2.5.1.61 | KAH1713965.1 | -
Hydroxymethylbilane hydro-lyase(cyclizing) (4.2.1.75) | hydroxymethylbilane -> H2O + uroporphyrinogen III(8-) | cytosol | 4.2.1.75 | KAH1733748.1 | -
Uroporphyrinogen-III carboxy-lyase (4.1.1.37) | 4 H+ + uroporphyrinogen III(8-) -> 4 CO2 + coproporphyrinogen III(4-) | cytosol | 4.1.1.37 | KAH1724517.1 | -
artificial | 2.52112 ergosterol -> ergosterol 1 g | endoplasmic reticulum | - | - | -
hydrogen-peroxide:hydrogen-peroxide oxidoreductase (1.11.1.6|1.11.1.21) | 2 hydrogen peroxide -> 2 H2O + dioxygen | endoplasmic reticulum | - | KAH1718531.1 | -
purine-nucleoside phosphorylase (2.4.2.1) | adenosine + phosphate <-> adenine + alpha-D-ribose 1-phosphate(2-) | peroxisome | - | KAH1712727.1 | -
AMP:diphosphate phospho-D-ribosyltransferase (2.4.2.7|2.4.2.8) | adenine + 5-O-phosphonato-alpha-D-ribofuranosyl diphosphate(5-) -> AMP(2-) + diphosphate(3-) | peroxisome | - | KAH1713986.1 | -
D-Ribose 1.5-phosphomutase (5.4.2.2|5.4.2.7) | alpha-D-ribose 1-phosphate(2-) <-> aldehydo-D-ribose 5-phosphate(2-) | peroxisome | - | KAH1727117.1 | -
ATP:D-ribose-5-phosphate diphosphotransferase (2.7.6.1) | ATP(4-) + aldehydo-D-ribose 5-phosphate(2-) -> AMP(2-) + H+ + 5-O-phosphonato-alpha-D-ribofuranosyl diphosphate(5-) | peroxisome | - | KAH1718389.1 | -
(2E.6E)-farnesyl-diphosphate:isopentenyl-diphosphate farnesyltranstransferase (adding 3 isopentenyl units) (2.5.1.83) | 2-trans,6-trans-farnesyl diphosphate(3-) + 3 isopentenyl diphosphate -> all-trans-hexaprenyl diphosphate + 3 diphosphate(3-) | mitochondrion | - | KAH1729958.1 | -
all-trans-hexaprenyl diphosphate:4-hydroxybenzoate hexaprenyltransferase (2.5.1.39) | 4-hydroxybenzoate + all-trans-hexaprenyl diphosphate -> 3-hexaprenyl-4-aminobenzoate + diphosphate(3-) | mitochondrion | 2.5.1.39 | KAH1726291.1 | -
(5.3.3.5) | fecosterol -> 9xi-episterol | endoplasmic reticulum | - | KAH1716952.1 or KAH1728554.1 | -
sterol O-acyltransferase (2.3.1.26) | acyl-CoA + 9xi-episterol + 2 H+ -> coenzyme A(4-) + episterol ester | endoplasmic reticulum | 2.3.1.26 | KAH1729761.1 | -
Deoxyadenosine:orthophosphate ribosyltransferase (2.4.2.1) | 2'-deoxyadenosine + phosphate -> 2-deoxy-alpha-D-ribose 1-phosphate(2-) + adenine | cytosol | 2.4.2.1 | KAH1712727.1 | -
2-deoxy-D-ribose 1-phosphate 1.5-phosphomutase (5.4.2.7) | 2-deoxy-alpha-D-ribose 1-phosphate(2-) -> 2-deoxy-D-ribose 5-phosphate | cytosol | 5.4.2.7 | KAH1727117.1 | -
guanosine:phosphate D-ribosyltransferase (2.4.2.1|2.4.2.15) | guanosine + phosphate -> guanine + alpha-D-ribose 1-phosphate(2-) | cytosol | 2.4.2.1, 2.4.2.15 | KAH1712727.1 | -
Guanine aminohydrolase (3.5.4.3) | guanine + H2O + H+ -> ammonium + 9H-xanthine | cytosol | 3.5.4.3 | KAH1725870.1 or KAH1732699.1 | -
Deoxyguanosine:orthophosphate ribosyltransferase (2.4.2.1|2.4.2.4) | 2'-deoxyguanosine + phosphate -> 2-deoxy-alpha-D-ribose 1-phosphate(2-) + guanine | cytosol | 2.4.2.1, 2.4.2.4 | KAH1712727.1 | -
riboflavin-5-phosphate phosphohydrolase (3.1.3.2) | FMN(3-) + H2O -> phosphate + riboflavin(1-) | extracellular | 3.1.3.2, 3.1.3.102 | KAH1731696.1 | -
Sphingomyelin cholinephosphohydrolase (3.1.4.12) | H2O + sphingomyelin 26 -> ceramide C (C26) + choline phosphate(1-) | cytosol | 3.1.4.12 | KAH1720825.1 | -
Sphingomyelin cholinephosphohydrolase (3.1.4.12) | H2O + sphingomyelin 24 -> ceramide C (C24) + choline phosphate(1-) | cytosol | 3.1.4.12 | KAH1720825.1 | -
Alpha-glucosidase | H2O + maltotriose -> alpha-D-glucose + maltose | cytosol | 3.2.1.20 | KAH1717495.1 | -
(3.2.1.21) | H2O + maltose -> 2 alpha-D-glucose | cytosol | 3.2.1.21 | KAH1733420.1 | -
sucrose glucohydrolase (3.2.1.20|3.2.1.26|3.2.1.48|3.2.1.10) | H2O + sucrose -> D-fructose + alpha-D-glucose | cytosol | 3.2.1.20, 3.2.1.26, 3.2.1.48, 3.2.1.10 | KAH1731459.1 or KAH1718738.1 | -
sucrose glucohydrolase (3.2.1.20|3.2.1.26|3.2.1.48|3.2.1.10) | H2O + sucrose -> D-fructose + alpha-D-glucose | extracellular | 3.2.1.20, 3.2.1.26, 3.2.1.48, 3.2.1.10 | KAH1731459.1 or KAH1718738.1 | -
cellobiose glucosidase (3.2.1.21) | cellobiose + H2O -> 2 alpha-D-glucose | cytosol | 3.2.1.21 | KAH1733420.1 | -
Lactose galactohydrolase (3.2.1.23|3.2.1.108) | H2O + alpha-lactose -> D-galactopyranose + alpha-D-glucose | cytosol | 3.2.1.23, 3.2.1.108 | KAH1718109.1 | -
cellulase (3.2.1.4) | cellulose + H2O -> cellodextrin + 2 H+ | extracellular | 3.2.1.4 | KAH1729572.1 or KAH1729766.1 | -
cellobiohydrolase (3.2.1.91) | cellodextrin + H2O -> cellobiose | extracellular | 3.2.1.91 | KAH1721013.1 | -
1.3-D-Glucan glucanohydrolase (3.2.1.58) | (1->3)-beta-D-glucan + H2O -> alpha-D-glucose | extracellular | 3.2.1.58 | KAH1719630.1 | -
xylanase (3.2.1.8) | xylan + H2O -> D-xylose | extracellular | 3.2.1.8 | KAH1733675.1 | -
Acetamide amidohydrolase (3.5.1.4) | acetamide + H2O -> acetate + ammonium | cytosol | 3.5.1.4 | KAH1728532.1 | -
2-phenylacetamide amidohydrolase (3.5.1.4) | H2O + 2-phenylacetamide -> ammonium + phenylacetate | cytosol | 3.5.1.4 | KAH1728532.1 | -
Indole-3-acetamide amidohydrolase (3.5.1.4) | H2O + Indole-3-acetamide -> indole-3-acetate + ammonium | cytosol | 3.5.1.4 | KAH1728532.1 | -
Formamide amidohydrolase (3.5.1.49) | formamide + H2O -> formate + ammonium | cytosol | 3.5.1.49 | KAH1715240.1 | -
urea-1-carboxylate amidohydrolase (3.5.1.54) | urea-1-carboxylate + H2O + 3 H+ -> 2 CO2 + 2 ammonium | cytosol | 3.5.1.54, 6.3.4.6 | KAH1725216.1 | -
(S)-allantoin amidohydrolase (3.5.2.5) | H2O + allantoin -> allantoate + H+ | cytosol | 3.5.2.5 | KAH1727129.1 | -
Allantoate amidinohydrolase (3.5.3.4) | allantoate + H2O -> (-)-ureidoglycolate + Urea | cytosol | 3.5.3.4 | KAH1728196.1 | -
(S)-ureidoglycolate urea-lyase (glyoxylate-forming) (4.3.2.3) | (-)-ureidoglycolate -> glyoxylate + Urea | cytosol | 4.3.2.3 | KAH1728196.1 | -
Agmatine amidinohydrolase (3.5.3.11) | agmatinium(2+) + H2O -> putrescine + Urea | cytosol | 3.5.3.11 | KAH1723963.1 or KAH1714862.1 | -
Cytosine aminohydrolase (3.5.4.1) | cytosine + H2O + H+ -> ammonium + uracil | cytosol | 3.5.4.1 | KAH1724516.1 | -
Deoxyadenosine aminohydrolase (3.5.4.4) | 2'-deoxyadenosine + H2O + H+ -> 2'-deoxyinosine + ammonium | cytosol | 3.5.4.4 | KAH1731950.1 or KAH1733714.1 | -
Deoxyinosine:orthophosphate ribosyltransferase (2.4.2.1|2.4.2.4) | 2'-deoxyinosine + phosphate -> 2-deoxy-alpha-D-ribose 1-phosphate(2-) + hypoxanthine | cytosol | 2.4.2.1, 2.4.2.4 | KAH1712727.1 | -
deoxycytidine aminohydrolase (3.5.4.5) | 2'-deoxycytidine + H2O + H+ -> 2'-deoxyuridine + ammonium | cytosol | 3.5.4.5 | KAH1713088.1 | -
deoxyuridine:orthophosphate 2-deoxy-D-ribosyltransferase (2.4.2.1|2.4.2.2|2.4.2.3|2.4.2.4) | 2'-deoxyuridine + phosphate -> 2-deoxy-alpha-D-ribose 1-phosphate(2-) + uracil | cytosol | 2.4.2.1, 2.4.2.2, 2.4.2.3, 2.4.2.4 | KAH1712727.1 | -
alpha-Aminopropiononitrile aminohydrolase (3.5.5.1) | alpha-aminopropionitrile + 2 H2O + H+ -> L-alanine zwitterion + ammonium | cytosol | 3.5.5.1 | KAH1733687.1 | -
gamma-Amino-gamma-cyanobutanoate aminohydrolase (3.5.5.1) | gamma-amino-gamma-cyanobutanoate + 2 H2O -> L-glutamate + ammonium | cytosol | 3.5.5.1 | KAH1733687.1 | -
3-Sulfo-L-alanine carboxy-lyase (taurine-forming) (4.1.1.15) | H+ + L-cysteate(1-) -> CO2 + taurine zwitterion | cytosol | 4.1.1.15 | KAH1718670.1 | -
artificial | 2.52112 cholesterol -> cholesterol 1g | endoplasmic reticulum | - | - | -
proton leakage | H+ (hi[m]) -> H+ (h[m]) | mitochondrion | - | - | -
ATP:1-phosphatidyl-1D-myo-inositol 3-phosphotransferase (2.7.1.137|2.7.1.154) | ATP(4-) + 1-phosphatidyl-1D-myo-inositol(1-) -> ADP(3-) + H+ + 1-phosphatidyl-1D-myo-inositol 3-phosphate(3-) | peroxisome | - | KAH1725264.1 | -
1-Phosphatidyl-1D-myo-inositol 3-phosphate 3-phosphohydrolase (3.1.3.64|3.1.3.67) | H2O + 1-phosphatidyl-1D-myo-inositol 3-phosphate(3-) -> phosphate + 1-phosphatidyl-1D-myo-inositol(1-) | peroxisome | - | KAH1714159.1 | -